AGORA2 Escherichia coli PA40: Ubiquinone and other terpenoid-quinone biosynthesis
Organism: Escherichia coli PA40
27 reactions and 17 genes.

1. oxidoreductase (2OMMBOX), EC 1.14.13.-
   2-Octaprenyl-3-methyl-6-methoxy-1,4-benzoquinone + NADPH + O2 -> H2O + NADP+ + 2-Octaprenyl-3-methyl-5-hydroxy-6-methoxy-1,4-benzoquinone  (cytosol)
   Genes: 1005508.3.955_16.peg

2. 3-demethylubiquinone-9 3-o-methyltransferase (DMQMT2), EC 2.1.1.64
   S-Adenosyl-L-methionine + 2-Octaprenyl-3-methyl-5-hydroxy-6-methoxy-1,4-benzoquinone <-> S-Adenosyl-L-homocysteine + Ubiquinone-8  (cytosol)
   Genes: 1005508.3.3417_11.peg or 1005508.3.3417_11.peg

3. S-adenosylmethione,2-demthylmenaquinone methyltransferase (menaquinone 7) (AMMQT72)
   S-Adenosyl-L-homocysteine + Menaquinol 7 + NADP+ -> 2-Demethylmenaquinone 7 + S-Adenosyl-L-methionine + NADPH  (cytosol)

4. 1,4-dihydroxy-2-naphthoate polyprenyltransferase (DHNAOT7), EC 2.5.1.74
   2-Demethylmenaquinone 7 + CO2 + NADH + Diphosphate -> 1,4-Dihydroxy-2-naphthoate + all-trans-Heptaprenyl diphosphate + NAD+  (cytosol)

5. 1,4-dihydroxy-2-naphthoate octaprenyltransferase (DHNAOT)
   1,4-Dihydroxy-2-naphthoate + all-trans-Octaprenyl diphosphate -> 2-Demethylmenaquinone 8 + CO2 + H+ + Diphosphate  (cytosol)
   Genes: 1005508.3.5249.peg

6. S-adenosylmethione:2-demthylmenaquinone methyltransferase (menaquinone 8) (AMMQT8r)
   2-Demethylmenaquinone 8 + S-Adenosyl-L-methionine <-> S-Adenosyl-L-homocysteine + H+ + Menaquinone 8  (cytosol)
   Genes: 1005508.3.5139.peg

7. 1,4-dihydroxy-2-naphthoate octaprenyltransferase (DHNAOT4), EC 2.5.1.74
   1,4-Dihydroxy-2-naphthoate + H+ + all-trans-Octaprenyl diphosphate -> 2-Demethylmenaquinol 8 + CO2 + Diphosphate  (cytosol)

8. S-adenosylmethione:2-demthylmenaquinole methyltransferase (menaquinone 8) (AMMQLT8), EC 2.1.1.163
   2-Demethylmenaquinol 8 + S-Adenosyl-L-methionine -> S-Adenosyl-L-homocysteine + H+ + Menaquinol 8  (cytosol)

9. 3-Dimethylubiquinonol 3-methyltransferase (DMQMT), EC 2.1.1.64
   2-Octaprenyl-3-methyl-5-hydroxy-6-methoxy-1,4-benzoquinol + S-Adenosyl-L-methionine -> S-Adenosyl-L-homocysteine + H+ + Ubiquinol-8  (cytosol)

10. 2-octaprenyl-6-hydroxyphenol methylase (OHPHM), EC 2.1.1.222, 2.1.1.64
   2-Octaprenyl-6-hydroxyphenol + S-Adenosyl-L-methionine -> 2-Octaprenyl-6-methoxyphenol + S-Adenosyl-L-homocysteine + H+  (cytosol)
   Genes: 1005508.3.3417_11.peg or 1005508.3.3417_11.peg

11. 2-octaprenyl-6-methoxyphenol hydroxylase (2OMPHH), EC 1.14.13.-
   2-Octaprenyl-6-methoxyphenol + O2 -> 2-Octaprenyl-6-methoxy-1,4-benzoquinone + H2O  (cytosol)
   Genes: 1005508.3.4116.peg

12. 2-octaprenyl-6-methoxyphenol hydroxylase (anaerobic) (OMPHHX3), EC 1.14.13.-
   2-Octaprenyl-6-methoxyphenol + 2 ATP + 3 H2O + NAD+ -> 2-Octaprenyl-6-methoxy-1,4-benzoquinol + 2 ADP + 3 H+ + NADH + 2 phosphate  (cytosol)

13. 2-Octaprenyl-6-methoxy-benzoquinol methylase (OMBZLM), EC 2.1.1.201
   2-Octaprenyl-6-methoxy-1,4-benzoquinol + S-Adenosyl-L-methionine -> 2-Octaprenyl-3-methyl-6-methoxy- 1,4-benzoquinol + S-Adenosyl-L-homocysteine + H+  (cytosol)

14. 2-Octaprenyl-3-methyl-6-methoxy-1,4-benzoquinol hydroxylase (anaerobic) (OMMBLHX3), EC 1.14.13.-
   2-Octaprenyl-3-methyl-6-methoxy- 1,4-benzoquinol + 2 ATP + 3 H2O + NAD+ -> 2-Octaprenyl-3-methyl-5-hydroxy-6-methoxy-1,4-benzoquinol + 2 ADP + 3 H+ + NADH + 2 phosphate  (cytosol)

15. Chorismate pyruvate lyase (CHRPL), EC 4.1.3.40
   chorismate -> 4-hydroxybenzoate + Pyruvate  (cytosol)
   Genes: 1005508.3.5363_1.peg

16. Hydroxybenzoate octaprenyltransferase (HBZOPT), EC 2.5.1.39
   4-hydroxybenzoate + all-trans-Octaprenyl diphosphate -> 3-Octaprenyl-4-hydroxybenzoate + Diphosphate  (cytosol)
   Genes: 1005508.3.5364_4.peg

17. Octaprenyl-hydroxybenzoate decarboxylase (OPHBDC), EC 4.1.1.-
   3-Octaprenyl-4-hydroxybenzoate + H+ -> 2-Octaprenylphenol + CO2  (cytosol)
   Genes: 1005508.3.5147_6.peg

18. 2-Octaprenylphenol hydroxylase (anaerobic) (OPHHX3)
   2-Octaprenylphenol + 2 ATP + 3 H2O + NAD+ -> 2-Octaprenyl-6-hydroxyphenol + 2 ADP + 3 H+ + NADH + 2 phosphate  (cytosol)

19. 2 succinyl 6 hydroxy 2 4 cyclohexadiene 1 carboxylate synthase (2S6HCC), EC 4.2.99.20, 2.2.1.9
   2-Oxoglutarate + H+ + Isochorismate <-> 2-Succinyl-6-hydroxy-2,4-cyclohexadiene-1-carboxylate + CO2 + Pyruvate  (cytosol)

20. O-succinylbenzoate-CoA synthase (SUCBZS), EC 4.2.1.-
   2-Succinyl-6-hydroxy-2,4-cyclohexadiene-1-carboxylate -> H2O + o-Succinylbenzoate  (cytosol)
   Genes: 1005508.3.3451.peg

21. o-succinylbenzoate-CoA ligase (SUCBZL), EC 6.2.1.26
   ATP + CoA + o-Succinylbenzoate -> AMP + Diphosphate + O-Succinylbenzoyl-CoA  (cytosol)
   Genes: 1005508.3.3450.peg

22. 1,4-dihydroxy-2-naphthoyl-CoA synthase (DHNAS)
   H+ + O-Succinylbenzoyl-CoA -> 1,4-Dihydroxy-2-naphthoyl-CoA + H2O  (cytosol)
   Genes: BE99_RS10020

23. 1,4-dihydroxy-2-naphthoyl-CoA hydrolase (NCOAH)
   1,4-Dihydroxy-2-naphthoyl-CoA + H2O -> CoA + 1,4-Dihydroxy-2-naphthoate + H+  (cytosol)
   Genes: 1005508.3.2622.peg

24. naphthoate synthase (NPHS), EC 4.1.3.36
   O-Succinylbenzoyl-CoA -> CoA + 1,4-Dihydroxy-2-naphthoate  (cytosol)
   Genes: 1005508.3.3452.peg

25. isochorismate synthase (ICHORS), EC 5.4.99.6
   chorismate <-> Isochorismate  (cytosol)
   Genes: 1005508.3.880.peg or 1005508.3.3455.peg

26. 2-succinyl-5-enolpyruvyl-6-hydroxy-3-cyclohexene-1-carboxylic-acid synthase (SEPHCHS), EC 2.2.1.9
   2-Oxoglutarate + H+ + Isochorismate -> 2-Succinyl-5-enolpyruvyl-6-hydroxy-3-cyclohexene-1-carboxylate + CO2  (cytosol)
   Genes: 1005508.3.3454.peg

27. 2-succinyl-6-hydroxy-2,4-cyclohexadiene-1-carboxylate synthase (SHCHCS3), EC 4.2.99.20
   2-Succinyl-5-enolpyruvyl-6-hydroxy-3-cyclohexene-1-carboxylate -> 2-Succinyl-6-hydroxy-2,4-cyclohexadiene-1-carboxylate + Pyruvate  (cytosol)
   Genes: 1005508.3.3453.peg

Genes: 1005508.3.955_16.peg, 1005508.3.4116.peg, 1005508.3.5139.peg, 1005508.3.5363_1.peg, 1005508.3.5249.peg, BE99_RS10020, 1005508.3.3417_11.peg, 1005508.3.5364_4.peg, 1005508.3.880.peg, 1005508.3.3455.peg, 1005508.3.2622.peg, 1005508.3.3452.peg, 1005508.3.5147_6.peg, 1005508.3.3454.peg, 1005508.3.3453.peg, 1005508.3.3450.peg, 1005508.3.3451.peg